# Glycerol Metabolism (SMP0441385)

Organism: Neisseria meningitidis MC58
Category: Metabolite Pathway / Metabolic
Propagated by homology from SMP0000931

## Description
Glycerol metabolism starts with glycerol is introduced into the cytoplasm through a glycerol channel GlpF Glycerol is then phosphorylated through an ATP mediated glycerol kinase resulting in a Glycerol 3-phosphate. This compound can also be obtained through a glycerophosphodiester reacting with water through a glycerophosphoryl diester phosphodiesterase or it can also be introduced into the cytoplasm through a glycerol-3-phosphate:phosphate antiporter. Glycerol 3-phosphate is then metabolized into a dihydroxyacetone phosphate in both aerobic or anaerobic conditions. In anaerobic conditions the metabolism is done through the reaction of glycerol 3-phosphate with a menaquinone mediated by a glycerol-3-phosphate dehydrogenase protein complex. In aerobic conditions, the metabolism is done through the reaction of glycerol 3-phosphate with ubiquinone mediated by a glycerol-3-phosphate dehydrogenase [NAD(P]+]. Dihydroxyacetone phosphate is then introduced into the fructose metabolism by turning a dihydroxyacetone into an isomer through a triosephosphate isomerase resulting in a D-glyceraldehyde 3-phosphate which in turn reacts with a phosphate through a NAD dependent Glyceraldehyde 3-phosphate dehydrogenase resulting in a glyceric acid 1,3-biphosphate. This compound is desphosphorylated by a phosphoglycerate kinase resulting in a 3-phosphoglyceric acid.This compound in turn can either react with a 2,3-bisphosphoglycerate-independent phosphoglycerate mutase or a 2,3-bisphosphoglycerate-independent phosphoglycerate mutase resulting in a 2-phospho-D-glyceric acid. This compound interacts with an enolase resulting in a phosphoenolpyruvic acid and water. Phosphoenolpyruvic acid can react either through a AMP driven phosphoenoylpyruvate synthase or a ADP driven pyruvate kinase protein complex resulting in a pyruvic acid. Pyruvic acid reacts with CoA through a NAD driven pyruvate dehydrogenase complex resulting in a carbon dioxide and a Acetyl-CoA which gets incorporated into the TCA cycle pathway.